AGORA2 Cutibacterium acnes HL007PA1: Sphingolipid metabolism
Organism: Cutibacterium acnes HL007PA1
8 reactions and 5 genes.

- beta-D-Galactosyl-1,4-beta-D-glucosylceramide + Water <=> D-Galactose + D-glucosyl-N-acylsphingosine in the cytosol. beta-D-Galactosyl-1,4-beta-D-glucosylceramide galactohydrolase, encoded by WP_002516535.1 or HMPREF9616_RS00070.
- beta-D-Galactosyl-1,4-beta-D-glucosylceramide + Water <=> beta D-Galactose + D-glucosyl-N-acylsphingosine in the cytosol. beta-D-Galactosyl-1,4-beta-D-glucosylceramide galactohydrolase, encoded by WP_002516535.1 or HMPREF9616_RS00070.
- ceramide 1-phosphate(2-) + Water => N-acylsphingosine + hydrogenphosphate in the cytosol. Phosphatidate Phosphatase (EC 3.1.3.4), encoded by WP_032496928.1.
- Water + sphingosine 1-phosphate(1-) => hydrogenphosphate + sphingosine(1+) in the cytosol. Phosphatidate Phosphatase (EC 3.1.3.4), encoded by WP_032496928.1.
- Water + sphingomyelin betaine => choline phosphate(1-) + N-acylsphingosine + proton in the cytosol. Sphingomyelin Phosphodiesterase (EC 3.1.4.12), encoded by HMPREF9616_RS00780.
- Phosphodimethylethanolamine + S-Adenosyl-L-methionine <=> S-Adenosyl-L-homocysteine + choline phosphate(1-) in the cytosol. S-Adenosyl-L-Methionine:Phosphodimethylethanolamine N-Methyltransferase (EC 2.1.1.103), encoded by WP_002515085.1.
- N-methylethanolaminium phosphate(1-) + S-Adenosyl-L-methionine <=> Phosphodimethylethanolamine + S-Adenosyl-L-homocysteine + 2 proton in the cytosol. S-Adenosyl-L-Methionine:Methylethanolamine Phosphate N-Methyltransferase (EC 2.1.1.103), encoded by WP_002515085.1.
- Water + (2S,3R)-2-azaniumyl-3-hydroxyoctadecyl phosphate => hydrogenphosphate + sphinganine(1+) in the cytosol. 3-Sn-Phosphatidate Phosphohydrolase Sphingolipid Metabolism (EC 3.1.3.4), encoded by WP_032496928.1.